Path2Models BMID000000141746: Glyoxylate and dicarboxylate metabolism
Organism: Rickettsia prowazekii str. GvV257
10 reactions and 9 genes.
The model assigns no subsystems; reactions are grouped by the KEGG pathway of their KEGG reaction, so a group may be only a fragment of its pathway. Arrows are two-way because the pipeline did not curate directions.

reaction | equation | compartment | EC | gene rule | PMID
MNXR30609_i: isocitrate hydro-lyase (cis-aconitate-forming) | H2O + cis-aconitate(3-) <-> isocitrate(3-) | intracellular | 4.2.1.3 | MA5_00955 | -
MNXR443_i: citrate hydro-lyase (cis-aconitate-forming) | H2O + cis-aconitate(3-) <-> citrate | intracellular | 4.2.1.3, 4.2.1.4 | MA5_00955 | -
MNXR1298_i: acetyl-CoA:oxaloacetate C-acetyltransferase (thioester-hydrolysing) | H2O + acetyl-CoA(4-) + oxaloacetate <-> H(+) + CoA + citrate | intracellular | 2.3.3.1, 2.3.3.3, 4.1.3.7 | MA5_01170 | -
MNXR3464_i: (S)-malate:NAD+ oxidoreductase | H(+) + NADH(2-) + oxaloacetate <-> NAD(+) + (S)-malate | intracellular | 1.1.1.299, 1.1.1.37, 1.1.1.38 | MA5_03190 | -
MNXR341_i: Acetyl-CoA:acetyl-CoA C-acetyltransferase | CoA + acetoacetyl-CoA(4-) <-> 2 acetyl-CoA(4-) | intracellular | 2.3.1.16, 2.3.1.9 | MA5_00645 | -
MNXR32767_i: L-Glutamate:ammonia ligase (ADP-forming) | H(+) + L-glutamine zwitterion + ADP + phosphate <-> NH4(+) + ATP + L-glutamate | intracellular | 6.3.1.2 | MA5_03750 | -
MNXR4384_i: Propanoyl-CoA:carbon-dioxide ligase (ADP-forming) | H(+) + (S)-methylmalonyl-CoA(5-) + ADP + phosphate <-> ATP + bicarbonate + propionyl-CoA(4-) | intracellular | 6.4.1.3 | MA5_00035 or MA5_00040 | -
MNXR11014_i: (R)-3-Hydroxybutanoyl-CoA:NADP+ oxidoreductase | H(+) + acetoacetyl-CoA(4-) + NADPH <-> (R)-3-hydroxybutanoyl-CoA(4-) + NADP(+) | intracellular | 1.1.1.36 | MA5_01530 | -
MNXR2619_i: 5,10-Methylenetetrahydrofolate:glycine hydroxymethyltransferase | (6R)-5,10-methylenetetrahydrofolate + H2O + glycine <-> L-serine + (6S)-5,6,7,8-tetrahydrofolate | intracellular | 2.1.2.1 | MA5_00675 | -
MNXR5465_i: L-Serine:glyoxylate aminotransferase | L-serine + glyoxylate <-> glycine + 3-hydroxypyruvate | intracellular | 2.6.1.45 | MA5_00675 | -

Genes: MA5_00955, MA5_01170, MA5_03190, MA5_00645, MA5_03750, MA5_00675, MA5_00035, MA5_00040, MA5_01530